One subsystem of blankName (saezlab/metabo-usecases), a genome-scale metabolic model of an organism or community that the file does not name: 17 reactions and 14 genes.

reaction | equation | compartment | EC | gene rule | PMID
MAR03240 | (13Z)-eicosenoyl-CoA + FAD -> FADH2 + trans,cis-2,13-eicosadienoyl-CoA | mitochondria | 1.3.8.7, 1.3.8.8, 1.3.8.9, 1.3.99.- | Acad9 or Acadl or Acadm or Acadvl | -
MAR03241 | H2O + trans,cis-2,13-eicosadienoyl-CoA -> 3(S)-hydroxy-13-cis-eicosenoyl-CoA | mitochondria | 4.2.1.17 | Echs1 and Ehhadh and Hadha | -
MAR03242 | 3(S)-hydroxy-13-cis-eicosenoyl-CoA + NAD+ -> 3-oxo-13-cis-eicosenoyl-CoA + H+ + NADH | mitochondria | 1.1.1.35, 1.1.1.211 | Hadh and Hadha and Hsd17b10 | -
MAR03243 | 3-oxo-13-cis-eicosenoyl-CoA + CoA -> acetyl-CoA + cis-vaccenoyl-CoA | mitochondria | 2.3.1.16, 1.1.1.211 | Acaa2 and Hadha and Hadhb | -
MAR03244 | cis-vaccenoyl-CoA + FAD -> FADH2 + trans,cis-octadeca-2,11-dienoyl-CoA | mitochondria | 1.3.8.7, 1.3.8.8, 1.3.8.9, 1.3.99.- | Acad9 or Acadl or Acadm or Acadvl | -
MAR03245 | H2O + trans,cis-octadeca-2,11-dienoyl-CoA -> (S)-3-hydroxy-11-cis-octadecenoyl-CoA | mitochondria | 4.2.1.17 | Echs1 and Ehhadh and Hadha | -
MAR03246 | (S)-3-hydroxy-11-cis-octadecenoyl-CoA + NAD+ -> 3-oxo-11-cis-octadecenoyl-CoA + H+ + NADH | mitochondria | 1.1.1.35, 1.1.1.211 | Hadh and Hadha and Hsd17b10 | -
MAR03247 | 3-oxo-11-cis-octadecenoyl-CoA + CoA -> acetyl-CoA + palmitoleoyl-CoA | mitochondria | 2.3.1.16, 1.1.1.211 | Acaa2 and Hadha and Hadhb | -
MAR03250 | FAD + palmitoleoyl-CoA -> FADH2 + trans,cis-hexadeca-2,9-dienoyl-CoA | mitochondria | 1.3.8.7, 1.3.8.8, 1.3.8.9, 1.3.99.- | Acad9 or Acadl or Acadm or Acadvl | 1047780, 8973539, 11135616
MAR03252 | H2O + trans,cis-hexadeca-2,9-dienoyl-CoA -> (S)-3-hydroxypalmitoleoyl-CoA | mitochondria | 4.2.1.17 | Echs1 and Ehhadh and Hadha | 9920399, 10407780, 9568246, 7923814
MAR03254 | (S)-3-hydroxypalmitoleoyl-CoA + NAD+ -> 3-oxopalmitoleoyl-CoA + H+ + NADH | mitochondria | 1.1.1.35, 1.1.1.211 | Hadh and Hadha and Hsd17b10 | 7923814, 8319713, 11427448, 9920399
MAR03256 | 3-oxopalmitoleoyl-CoA + CoA -> (7Z)-tetradecenoyl-CoA + acetyl-CoA | mitochondria | 2.3.1.16, 1.1.1.211 | Acaa2 and Hadha and Hadhb | 7923814, 9920399, 9568246
MAR03258 | (7Z)-tetradecenoyl-CoA + FAD -> FADH2 + trans,cis-myristo-2,7-dienoyl-CoA | mitochondria | 1.3.8.7, 1.3.8.8, 1.3.8.9, 1.3.99.- | Acad9 or Acadl or Acadm or Acadvl | 1047780, 8973539, 11135616
MAR03260 | H2O + trans,cis-myristo-2,7-dienoyl-CoA -> cis-(3S)-hydroxytetradec-7-enoyl-CoA | mitochondria | 4.2.1.17 | Echs1 and Ehhadh and Hadha | 9568246, 7923814, 9920399, 10407780
MAR03262 | cis-(3S)-hydroxytetradec-7-enoyl-CoA + NAD+ -> 3-oxomyrist-7-enoyl-CoA + H+ + NADH | mitochondria | 1.1.1.35, 1.1.1.211 | Hadh and Hadha and Hsd17b10 | 8319713, 11427448, 9920399, 7923814
MAR03264 | 3-oxomyrist-7-enoyl-CoA + CoA -> (5Z)-dodecenoyl-CoA + acetyl-CoA | mitochondria | 2.3.1.16, 1.1.1.211 | Acaa2 and Hadha and Hadhb | 9920399, 9568246, 7923814
3-cis-Dodecenoyl-CoA delta3-cis-delta2-trans-isomerase | (2E)-dodecenoyl-CoA <-> (5Z)-dodecenoyl-CoA | mitochondria | 5.3.3.8, 5.3.3.- | Ech1 or Eci1 or Eci2 | 8486162

Genes: Acad9, Acadl, Acadm, Acadvl, Echs1, Ehhadh, Hadha, Hadh, Hsd17b10, Acaa2, Hadhb, Ech1, Eci1, Eci2

Subsystem: Beta oxidation of unsaturated fatty acids (n-7) (mitochondrial)